filtered-Reactions.tbl (DriesClose/Validation-PaRMMoSaHN): L-isoleucine degradation I
Organism: an organism or community that the file does not name
26 reactions and 7 genes.

- CoA + 3-Oxoadipyl-CoA → Acetyl-CoA + Succinyl-CoA in the cytosol. Succinyl-CoA:acetyl-CoA C-acyltransferase (EC 2.3.1.9, 2.3.1.16), encoded by EGBHEG_13825 or EGBHEG_24725. KEGG R00829; MetaNetX MNXR94967.
- Acetyl-CoA + Propionyl-CoA ⇌ CoA + 2-Methylacetoacetyl-CoA in the cytosol. acetyl-CoA:propanoyl-CoA 2-C-acetyltransferase (EC 2.3.1.9, 2.3.1.16), encoded by EGBHEG_13825 or EGBHEG_24725. KEGG R00927; MetaNetX MNXR95195.
- Acetyl-CoA + Butyryl-CoA ⇌ CoA + 3-Oxohexanoyl-CoA in the cytosol. butanoyl-CoA:acetyl-CoA C-butanoyltransferase (EC 2.3.1.9, 2.3.1.16), encoded by EGBHEG_13825 or EGBHEG_24725. KEGG R01177; MetaNetX MNXR95196.
- Acetyl-CoA + Octanoyl-CoA ⇌ CoA + 3-Oxodecanoyl-CoA in the cytosol. Octanoyl-CoA:acetyl-CoA C-acyltransferase (EC 2.3.1.9, 2.3.1.16), encoded by EGBHEG_13825 or EGBHEG_24725. KEGG R03778; MetaNetX MNXR95198.
- Acetyl-CoA + Myristoyl-CoA ⇌ CoA + 3-Oxopalmitoyl-CoA in the cytosol. myristoyl-CoA:acetylCoA C-myristoyltransferase (EC 2.3.1.9, 2.3.1.16), encoded by EGBHEG_13825 or EGBHEG_24725. KEGG R03991; MetaNetX MNXR95203.
- Acetyl-CoA + Decanoyl-CoA ⇌ CoA + 3-Oxododecanoyl-CoA in the cytosol. Decanoyl-CoA:acetyl-CoA C-acyltransferase (EC 2.3.1.9, 2.3.1.16), encoded by EGBHEG_13825 or EGBHEG_24725. KEGG R04742; MetaNetX MNXR95200.
- Acetyl-CoA + Hexanoyl-CoA ⇌ CoA + 3-Oxooctanoyl-CoA in the cytosol. Hexanoyl-CoA:acetyl-CoA C-acyltransferase (EC 2.3.1.9, 2.3.1.16), encoded by EGBHEG_13825 or EGBHEG_24725. KEGG R04747; MetaNetX MNXR109092.
- CoA + Benzoyl acetyl-CoA ⇌ H+ + Acetyl-CoA + Benzoyl-CoA in the cytosol. rxn03796 (EC 2.3.1.9, 2.3.1.16), encoded by EGBHEG_13825 or EGBHEG_24725. KEGG R05506; MetaNetX MNXR109642.
- Acetyl-CoA + Acyl-CoA ⇌ CoA + 3-Oxoacyl-CoA in the cytosol. Acyl-CoA:acetyl-CoA C-acyltransferase (EC 2.3.1.9, 2.3.1.16), encoded by EGBHEG_13825 or EGBHEG_24725. KEGG R00391; MetaNetX MNXR100928.
- Acetyl-CoA + Lauroyl-CoA ⇌ CoA + 3-Oxotetradecanoyl-CoA in the cytosol. Lauroyl-CoA:acetyl-CoA C-acyltransferase (EC 2.3.1.9, 2.3.1.16), encoded by EGBHEG_13825 or EGBHEG_24725. KEGG R03858; MetaNetX MNXR95201.
- Acetyl-CoA + OPC6-CoA ⇌ CoA + 3-Oxo-OPC8-CoA in the cytosol. rxn07681 (EC 2.3.1.9, 2.3.1.16), encoded by EGBHEG_13825 or EGBHEG_24725. KEGG R07891; MetaNetX MNXR111474.
- Acetyl-CoA + OPC4-CoA ⇌ CoA + 3-Oxo-OPC6-CoA in the cytosol. rxn07685 (EC 2.3.1.9, 2.3.1.16), encoded by EGBHEG_13825 or EGBHEG_24725. KEGG R07895; MetaNetX MNXR111478.
- Acetyl-CoA + (+)-7-Isojasmonic acid CoA ⇌ CoA + 3-Oxo-OPC4-CoA in the cytosol. rxn07689 (EC 2.3.1.9, 2.3.1.16), encoded by EGBHEG_13825 or EGBHEG_24725. KEGG R07899; MetaNetX MNXR111482.
- Acetyl-CoA + (4Z,7Z,10Z,13Z,16Z,19Z)-Docosahexaenoyl-CoA ⇌ CoA + (6Z,9Z,12Z,15Z,18Z,21Z)-3-Oxotetracosahexa-6,9,12,15,18,21-enoyl-CoA in the cytosol. rxn07727 (EC 2.3.1.9, 2.3.1.16), encoded by EGBHEG_13825 or EGBHEG_24725. KEGG R07937; MetaNetX MNXR111520.
- Acetyl-CoA + (4Z,7Z,10Z,13Z,16Z)-Docosapentaenoyl-CoA ⇌ CoA + (6Z,9Z,12Z,15Z,18Z)-3-Oxotetracosapenta-6,9,12,15,18-enoyl-CoA in the cytosol. rxn07743 (EC 2.3.1.9, 2.3.1.16), encoded by EGBHEG_13825 or EGBHEG_24725. KEGG R07953; MetaNetX MNXR111536.
- CoA + 7-Methyl-3-oxo-6-octenoyl-CoA ⇌ Acetyl-CoA + 5-Methylhex-4-enoyl-CoA in the cytosol. 7-methyl-3-oxo-6-octenoyl-CoA:acetyl-CoA C-acyltransferase (EC 2.3.1.9, 2.3.1.16), encoded by EGBHEG_13825 or EGBHEG_24725. KEGG R08091; MetaNetX MNXR111670.
- CoA + 5-Methyl-3-oxo-4-hexenoyl-CoA ⇌ H+ + Acetyl-CoA + Dimethylacryloyl-CoA in the cytosol. 3-methylcrotonyl-CoA:acetyl-CoA C-acyltransferase (EC 2.3.1.9, 2.3.1.16), encoded by EGBHEG_13825 or EGBHEG_24725. KEGG R08095; MetaNetX MNXR111674.
- 2-Oxoglutarate + L-Leucine ⇌ L-Glutamate + 4MOP in the cytosol. L-Leucine:2-oxoglutarate aminotransferase (EC 2.6.1.42), encoded by EGBHEG_18735. KEGG R01090; MetaNetX MNXR96229.
- 2-Oxoglutarate + L-Valine ⇌ L-Glutamate + 3-Methyl-2-oxobutanoate in the cytosol. L-Valine:2-oxoglutarate aminotransferase (EC 2.6.1.42), encoded by EGBHEG_18735. KEGG R01214; MetaNetX MNXR96230.
- 2-Oxoglutarate + L-Isoleucine ⇌ L-Glutamate + 3MOP in the cytosol. L-Isoleucine:2-oxoglutarate aminotransferase (EC 2.6.1.42), encoded by EGBHEG_18735. KEGG R02199; MetaNetX MNXR96228.
- NAD + CoA + 3MOP → CO2 + NADH + 2-Methylbutyryl-CoA in the cytosol. (S)-3-methyl-2-oxopentanoate:NAD+ 2-oxidoreductase (CoA-methylbutanoylating) (EC 1.2.1.25), no gene assigned. MetaNetX MNXR102174.
- NAD + CoA + 3-Methyl-2-oxobutanoate → CO2 + NADH + Isobutyryl-CoA in the cytosol. 3-methyl-2-oxobutanoate:NAD+ oxidoreductase (CoA-mehtylpropanoylating) (EC 1.2.1.25), no gene assigned. KEGG R01210; MetaNetX MNXR102173.
- NAD + CoA + 4MOP → CO2 + NADH + Isovaleryl-CoA in the cytosol. 4-methyl-2-oxopentanoate:NAD+ oxidoreductase (CoA-mehtylpropanoylating) (EC 1.2.1.25), no gene assigned. KEGG R01651; MetaNetX MNXR102172.
- H+ + NADH + Tiglyl-CoA → NAD + 2-Methylbutyryl-CoA in the cytosol. 2-methyl-branched-chain-acyl-CoA:NAD+ 2-oxidoreductase (EC 1.3.8.5, 1.3.1.52), encoded by EGBHEG_05725 or EGBHEG_11625 or EGBHEG_14245 or EGBHEG_23550.
- CoA + 3alpha,7alpha-Dihydroxy-5beta-24-oxocholestanoyl-CoA → Propionyl-CoA + Chenodeoxyglycocholoyl-CoA in the cytosol. acetyl-CoA C-acyltransferase, putative / 3-ketoacyl-CoA thiolase, putative (EC 2.3.1.9, 2.3.1.16), encoded by EGBHEG_13825 or EGBHEG_24725.
- CoA + 3-Oxostearoyl-CoA → H+ + Acetyl-CoA + Palmitoyl-CoA in the cytosol. 3-ketoacyl-CoA thiolase (EC 2.3.1.9, 2.3.1.16), encoded by EGBHEG_13825 or EGBHEG_24725.